OGlcnModel (HelgeMonsson/MasterThesis): Folate Metabolism
Organism: Escherichia coli str. K-12 substr. MG1655
9 reactions and 10 genes.
The model file names no subsystems; reactions are grouped by the subsystem or pathway that their identifiers have in BiGG, VMH, KEGG or MetaCyc, so a group may be only a fragment of its pathway.

- Glycolaldehyde + H2O + NAD+ => Glycolate + 2 H+ + NADH in the cytosol. Glycolaldehyde dehydrogenase (EC 1.2.1.21), encoded by aldA.
- 5-Formyltetrahydrofolate + H+ => H2O + 5,10-Methenyltetrahydrofolate in the cytosol. Aminomethyltransferase (EC 2.1.2.10), encoded by fau.
- H2O + 5,10-Methenyltetrahydrofolate <=> 10-Formyltetrahydrofolate + H+ in the cytosol. Methenyltetrahydrofolate cyclohydrolase (EC 1.5.1.15, 3.5.4.9), encoded by folD.
- 10-Formyltetrahydrofolate + H2O => Formate + H+ + 5,6,7,8-Tetrahydrofolate in the cytosol. Formyltetrahydrofolate deformylase (EC 3.5.1.10), encoded by purU.
- ATP + Formate + 5,6,7,8-Tetrahydrofolate => 10-Formyltetrahydrofolate + ADP + Phosphate in the cytosol. Formate-tetrahydrofolate ligase (EC 6.3.4.3), no gene assigned.
- Glycine + NAD+ + 5,6,7,8-Tetrahydrofolate => CO2 + 5,10-Methylenetetrahydrofolate + NADH + Ammonium in the cytosol. Glycine Cleavage System (EC 1.4.4.2, 1.8.1.4, 2.1.2.10), encoded by gcvH and gcvP and lpd and gcvT.
- 5,10-Methylenetetrahydrofolate + NADP+ <=> 5,10-Methenyltetrahydrofolate + NADPH in the cytosol. Methylenetetrahydrofolate dehydrogenase (NADP) (EC 1.5.1.5), encoded by folD.
- H2O + 5,10-Methenyltetrahydrofolate => 5-Formyltetrahydrofolate + H+ in the cytosol. Tetrahydrofolate aminomethyltransferase (EC 2.1.2.10), encoded by glyA.
- 2 H+ + 5,10-Methylenetetrahydrofolate + NADH => 5-Methyltetrahydrofolate + NAD+ in the cytosol. 5,10-methylenetetrahydrofolate reductase (NADH) (EC 1.5.1.20), encoded by metF.